SRR9206312.asm1 (Gibbons-Lab/2021_microbiome_course_data): Inositol phosphate metabolism
Organism: an organism or community that the file does not name
3 reactions and 3 genes.
The model file names no subsystems; reactions are grouped by the subsystem or pathway that their identifiers have in BiGG, VMH, KEGG or MetaCyc, so a group may be only a fragment of its pathway.

1. Myo Inositol 1 phosphate synthase (MI1PS), EC 5.5.1.4
   D-Glucose 6-phosphate → 1D-myo-Inositol 1-phosphate  (cytosol)
   Genes: k141_27_42 or k141_91_55

2. 1D-myo-inositol-3-phosphate lyase (isomerizing) (MI3PS), EC 5.5.1.4
   D-Glucose 6-phosphate ⇌ 1D-myo-Inositol 3-phosphate  (cytosol)
   Genes: k141_91_55

3. 1D-myo-Inositol 3-phosphate phosphohydrolase (MI3PP), EC 3.1.3.25
   H2O + 1D-myo-Inositol 3-phosphate → Myo-Inositol + Phosphate  (cytosol)
   Genes: k141_137_42